One subsystem of output_orthofinder_from_CFT073 (PaulineGHG/aucomana), a genome-scale metabolic model of an organism or community that the file does not name: 3 reactions and 4 genes.

- α-D-glucopyranose 1-phosphate + H+ + UTP <=> UDP-α-D-glucose + diphosphate in the cytosol. UTP--glucose-1-phosphate uridylyltransferase, encoded by (UTI89_C1432) or (UTI89_C2314).
- α-D-glucopyranose 1-phosphate <=> D-glucopyranose 6-phosphate in the cytosol. Phosphoglucomutase, encoded by UTI89_C0693.
- D-glucopyranose 6-phosphate <=> β-D-fructofuranose 6-phosphate in the cytosol. Glucose-6-phosphate isomerase, encoded by UTI89_C4593.

Subsystem: sucrose degradation II (sucrose synthase)